Path2Models BMID000000140695: Nicotinate and nicotinamide metabolism
Organism: Erysipelothrix rhusiopathiae (strain Fujisawa)
12 reactions and 6 genes.
The model assigns no subsystems; reactions are grouped by the KEGG pathway of their KEGG reaction, so a group may be only a fragment of its pathway. Arrows are two-way because the pipeline did not curate directions.

- H(+) + H(+) + Iminoaspartate + NADPH <-> L-aspartate(1-) + NADP(+) in the intracellular. L-aspartate:NADP+ oxidoreductase (deaminating) (EC 1.4.1.21), encoded by ERH_RS01100 [ERH_0204]. KEGG R07407.
- H(+) + H(+) + NADH(2-) + Iminoaspartate <-> L-aspartate(1-) + NAD(+) in the intracellular. L-aspartate:NAD+ oxidoreductase (deaminating) (EC 1.4.1.21), encoded by ERH_RS01100 [ERH_0204]. KEGG R07410.
- H(+) + hydrogen peroxide + Iminoaspartate <-> dioxygen + L-aspartate(1-) in the intracellular. L-aspartate:oxygen oxidoreductase (EC 1.4.3.16), encoded by ERH_RS01100 [ERH_0204]. KEGG R00481.
- H2O + ATP + deamido-NAD(2-) + L-glutamine zwitterion <-> H(+) + diphosphate(3-) + AMP + NAD(+) + L-glutamate in the intracellular. Deamido-NAD+:L-glutamine amido-ligase (AMP-forming) (EC 6.3.1.5, 6.3.5.1), encoded by nadE [ERH_0093]. KEGG R00257.
- H(+) + ATP + beta-nicotinamide D-ribonucleotide <-> diphosphate(3-) + NAD(+) in the intracellular. ATP:nicotinamide-nucleotide adenylyltransferase (EC 2.7.7.1, 2.7.7.18), encoded by nadD [ERH_0932]. KEGG R00137.
- H(+) + NADP(+) + ADP <-> ATP + NAD(+) in the intracellular. ATP:NAD+ 2'-phosphotransferase (EC 2.7.1.23), encoded by ERH_RS00090 [ERH_0018]. KEGG R00104.
- H(+) + diphosphate(3-) + AMP + NAD(+) <-> NH4(+) + ATP + deamido-NAD(2-) in the intracellular. deamido-NAD+:ammonia ligase (AMP-forming) (EC 6.3.1.5, 6.3.5.1), encoded by nadE [ERH_0093]. KEGG R00189.
- H(+) + nicotinate beta-D-ribonucleotide + ATP <-> diphosphate(3-) + deamido-NAD(2-) in the intracellular. ATP:nicotinamide-nucleotide adenylyltransferase (EC 2.7.7.1, 2.7.7.18), encoded by nadD [ERH_0932]. KEGG R03005.
- H(+) + nicotinate + 5-phosphoribosyl diphosphate <-> diphosphate(3-) + nicotinate beta-D-ribonucleotide in the intracellular. Nicotinate D-ribonucleotide:diphosphate phosphoribosyltransferase (EC 2.4.2.11), encoded by ERH_RS05060 [ERH_1001]. KEGG R01724.
- NADPH + NAD(+) <-> NADH(2-) + NADP(+) in the intracellular. NADPH:NAD+ oxidoreductase (EC 1.6.1.1, 1.6.1.2), encoded by ERH_RS00090 [ERH_0018]. KEGG R00112.
- H(+) + nicotinate + alpha-D-ribose 1-phosphate(2-) <-> beta-D-ribosylnicotinate + phosphate in the intracellular. Nicotinate D-ribonucleoside:orthophosphate ribosyltransferase (EC 2.4.2.1), encoded by deoD [ERH_1339]. KEGG R02295.
- H(+) + nicotinamide + alpha-D-ribose 1-phosphate(2-) <-> beta-nicotinamide D-riboside + phosphate in the intracellular. N-Ribosylnicotinamide:orthophosphate ribosyltransferase (EC 2.4.2.1), encoded by deoD [ERH_1339]. KEGG R02294.

Genes: ERH_RS01100, deoD, nadD, nadE, ERH_RS05060, ERH_RS00090